A KEGG organism pathway
Organism: Leclercia sp. LSNIH1 (Prokaryotes > Bacteria > Enterobacteria > Leclercia)
Projected from a reference pathway through KEGG orthologs, so not all of it need apply to this organism.

Reaction sequence 1:
Step 1: Pyruvate => (S)-2-Acetolactate. (S)-2-Acetolactate + CO2 <=> 2 Pyruvate (R00226, EC 2.2.1.6). Catalysed by acetolactate synthase I/II/III large subunit: C2U54_00370, C2U54_03930, ilvB (C2U54_05015), C2U54_08665; acetolactate synthase I/III small subunit: C2U54_05020, C2U54_08670; acetolactate synthase II small subunit: C2U54_03925.
Step 2: (S)-2-Acetolactate <=> 3-Hydroxy-3-methyl-2-oxobutanoic acid (R05071, EC 1.1.1.86). Catalysed by ketol-acid reductoisomerase: C2U54_03900.
Step 3: 3-Hydroxy-3-methyl-2-oxobutanoic acid => (R)-2,3-Dihydroxy-3-methylbutanoate. (R)-2,3-Dihydroxy-3-methylbutanoate + NADP+ <=> 3-Hydroxy-3-methyl-2-oxobutanoic acid + NADPH + H+ (R04440, EC 1.1.1.86). Catalysed by ketol-acid reductoisomerase: C2U54_03900.
Alternative to steps 2-3: (S)-2-Acetolactate => (R)-2,3-Dihydroxy-3-methylbutanoate. (R)-2,3-Dihydroxy-3-methylbutanoate + NADP+ <=> (S)-2-Acetolactate + NADPH + H+ (R04439, EC 1.1.1.86). Catalysed by ketol-acid reductoisomerase: C2U54_03900.
Step 4: (R)-2,3-Dihydroxy-3-methylbutanoate => 3-Methyl-2-oxobutanoic acid. (R)-2,3-Dihydroxy-3-methylbutanoate <=> 3-Methyl-2-oxobutanoic acid + H2O (R04441, EC 4.2.1.9). Catalysed by dihydroxy-acid dehydratase: C2U54_03915.
Step 5: 3-Methyl-2-oxobutanoic acid <=> L-Valine. L-Valine + 2-Oxoglutarate <=> 3-Methyl-2-oxobutanoic acid + L-Glutamate (R01214, EC 2.6.1.42). Catalysed by branched-chain amino acid aminotransferase: C2U54_03920.
Step 6: New starting compound: 2-Oxobutanoate => (S)-2-Aceto-2-hydroxybutanoate. Pyruvate + 2-Oxobutanoate <=> (S)-2-Aceto-2-hydroxybutanoate + CO2 (R08648, EC 2.2.1.6). Catalysed by acetolactate synthase I/II/III large subunit: C2U54_00370, C2U54_03930, ilvB, C2U54_08665; acetolactate synthase I/III small subunit: C2U54_05020, C2U54_08670; acetolactate synthase II small subunit: C2U54_03925.
Step 7: (S)-2-Aceto-2-hydroxybutanoate <=> (R)-3-Hydroxy-3-methyl-2-oxopentanoate (R05069, EC 1.1.1.86). Catalysed by ketol-acid reductoisomerase: C2U54_03900.
Step 8: (R)-3-Hydroxy-3-methyl-2-oxopentanoate => (R)-2,3-Dihydroxy-3-methylpentanoate. (R)-2,3-Dihydroxy-3-methylpentanoate + NADP+ <=> (R)-3-Hydroxy-3-methyl-2-oxopentanoate + NADPH + H+ (R05068, EC 1.1.1.86). Catalysed by ketol-acid reductoisomerase: C2U54_03900.
Step 9: (R)-2,3-Dihydroxy-3-methylpentanoate => (S)-3-Methyl-2-oxopentanoic acid. (R)-2,3-Dihydroxy-3-methylpentanoate <=> (S)-3-Methyl-2-oxopentanoic acid + H2O (R05070, EC 4.2.1.9). Catalysed by dihydroxy-acid dehydratase: C2U54_03915.
Step 10: (S)-3-Methyl-2-oxopentanoic acid <=> L-Isoleucine. L-Isoleucine + 2-Oxoglutarate <=> (S)-3-Methyl-2-oxopentanoic acid + L-Glutamate (R02199, EC 2.6.1.42). Catalysed by branched-chain amino acid aminotransferase: C2U54_03920.

Reaction sequence 2:
Step 1: Oxaloacetate + Acetyl-CoA => Citrate. Citrate + CoA <=> Acetyl-CoA + H2O + Oxaloacetate (R00351, EC 2.3.3.1). Catalysed by citrate synthase: gltA (C2U54_11360).
Step 2: Citrate => Isocitrate. Citrate <=> cis-Aconitate + H2O (R01325, EC 4.2.1.3). Catalysed by aconitate hydratase: acnA (C2U54_17950); aconitate hydratase 2 / 2-methylisocitrate dehydratase: acnB (C2U54_08880). Then: Isocitrate <=> cis-Aconitate + H2O (R01900, EC 4.2.1.3). Catalysed by aconitate hydratase: acnA; aconitate hydratase 2 / 2-methylisocitrate dehydratase: acnB. Alternatively: Citrate <=> Isocitrate (R01324, EC 4.2.1.3). Catalysed by aconitate hydratase: acnA; aconitate hydratase 2 / 2-methylisocitrate dehydratase: acnB.
Step 3: Isocitrate => 2-Oxoglutarate. Isocitrate + NADP+ <=> Oxalosuccinate + NADPH + H+ (R01899, EC 1.1.1.42). Catalysed by isocitrate dehydrogenase: C2U54_14055. Then: Oxalosuccinate <=> 2-Oxoglutarate + CO2 (R00268, EC 1.1.1.42). Catalysed by isocitrate dehydrogenase: C2U54_14055. Alternatively: Isocitrate + NADP+ <=> 2-Oxoglutarate + CO2 + NADPH + H+ (R00267, EC 1.1.1.42). Catalysed by isocitrate dehydrogenase: C2U54_14055.

Reaction sequence 3:
Step 1: L-Glutamate => N-Acetyl-L-glutamate. Acetyl-CoA + L-Glutamate <=> CoA + N-Acetyl-L-glutamate (R00259, EC 2.3.1.1). Catalysed by amino-acid N-acetyltransferase: C2U54_23615.
Step 2: N-Acetyl-L-glutamate => N-Acetyl-L-glutamate 5-phosphate. ATP + N-Acetyl-L-glutamate <=> ADP + N-Acetyl-L-glutamate 5-phosphate (R02649, EC 2.7.2.8). Catalysed by acetylglutamate kinase: argB (C2U54_04030).
Step 3: N-Acetyl-L-glutamate 5-phosphate => N-Acetyl-L-glutamate 5-semialdehyde. N-Acetyl-L-glutamate 5-semialdehyde + Orthophosphate + NADP+ <=> N-Acetyl-L-glutamate 5-phosphate + NADPH + H+ (R03443, EC 1.2.1.38). Catalysed by N-acetyl-gamma-glutamyl-phosphate reductase: C2U54_04035.
Step 4: N-Acetyl-L-glutamate 5-semialdehyde => N-Acetylornithine. N-Acetylornithine + 2-Oxoglutarate <=> N-Acetyl-L-glutamate 5-semialdehyde + L-Glutamate (R02283, EC 2.6.1.11). Catalysed by acetylornithine/N-succinyldiaminopimelate aminotransferase: C2U54_02830.
Step 5: N-Acetylornithine => L-Ornithine. N-Acetylornithine + H2O <=> Acetate + L-Ornithine (R00669, EC 3.5.1.16). Catalysed by acetylornithine deacetylase: C2U54_04040.

Reaction sequence 4:
Step 1: 3-Methyl-2-oxobutanoic acid + Acetyl-CoA => alpha-Isopropylmalate. alpha-Isopropylmalate + CoA <=> Acetyl-CoA + 3-Methyl-2-oxobutanoic acid + H2O (R01213, EC 2.3.3.13). Catalysed by 2-isopropylmalate synthase: C2U54_08650, leuA (C2U54_13030).
Step 2: alpha-Isopropylmalate => (2R,3S)-3-Isopropylmalate. alpha-Isopropylmalate <=> 2-Isopropylmaleate + H2O (R03968, EC 4.2.1.33). Catalysed by 3-isopropylmalate/(R)-2-methylmalate dehydratase large subunit: leuC (C2U54_08640); 3-isopropylmalate/(R)-2-methylmalate dehydratase small subunit: leuD (C2U54_08635). Then: (2R,3S)-3-Isopropylmalate <=> 2-Isopropylmaleate + H2O (R04001, EC 4.2.1.33). Catalysed by 3-isopropylmalate/(R)-2-methylmalate dehydratase large subunit: leuC; 3-isopropylmalate/(R)-2-methylmalate dehydratase small subunit: leuD.
Step 3: (2R,3S)-3-Isopropylmalate => 4-Methyl-2-oxopentanoate. (2R,3S)-3-Isopropylmalate + NAD+ <=> (2S)-2-Isopropyl-3-oxosuccinate + NADH + H+ (R04426, EC 1.1.1.85). Catalysed by 3-isopropylmalate dehydrogenase: leuB (C2U54_08645). Then: 4-Methyl-2-oxopentanoate + CO2 <=> (2S)-2-Isopropyl-3-oxosuccinate (R01652). Non-enzymatic.

Reaction sequence 5:
Step 1: Pyruvate + Thiamin diphosphate => 2-(alpha-Hydroxyethyl)thiamine diphosphate. Pyruvate + Thiamin diphosphate <=> 2-(alpha-Hydroxyethyl)thiamine diphosphate + CO2 (R00014, EC 1.2.4.1, 2.2.1.6). Catalysed by pyruvate dehydrogenase E1 component: aceE (C2U54_08845); acetolactate synthase I/II/III large subunit: C2U54_00370, C2U54_03930, ilvB, C2U54_08665; acetolactate synthase I/III small subunit: C2U54_05020, C2U54_08670; acetolactate synthase II small subunit: C2U54_03925.
Step 2: 2-(alpha-Hydroxyethyl)thiamine diphosphate + Enzyme N6-(lipoyl)lysine <=> [Dihydrolipoyllysine-residue acetyltransferase] S-acetyldihydrolipoyllysine + Thiamin diphosphate (R03270, EC 1.2.4.1). Catalysed by pyruvate dehydrogenase E1 component: aceE.
Step 3: [Dihydrolipoyllysine-residue acetyltransferase] S-acetyldihydrolipoyllysine => Acetyl-CoA + Enzyme N6-(dihydrolipoyl)lysine. Acetyl-CoA + Enzyme N6-(dihydrolipoyl)lysine <=> CoA + [Dihydrolipoyllysine-residue acetyltransferase] S-acetyldihydrolipoyllysine (R02569, EC 2.3.1.12). Catalysed by pyruvate dehydrogenase E2 component (dihydrolipoyllysine-residue acetyltransferase): aceF (C2U54_08850).
Alternative to steps 1-3: Pyruvate => Acetyl-CoA. Pyruvate + CoA + NAD+ <=> Acetyl-CoA + CO2 + NADH + H+ (R00209, EC 1.2.1.104). Catalysed by pyruvate dehydrogenase E1 component: aceE; dihydrolipoyl dehydrogenase: lpdA (C2U54_08855); pyruvate dehydrogenase E2 component (dihydrolipoyllysine-residue acetyltransferase): aceF. Alternatively: 2 Reduced ferredoxin + Acetyl-CoA + CO2 + 2 H+ <=> 2 Oxidized ferredoxin + Pyruvate + CoA (R01196, EC 1.2.7.1). Catalysed by pyruvate-ferredoxin/flavodoxin oxidoreductase: nifJ (C2U54_17605). Alternatively: Pyruvate + CoA + Oxidized flavodoxin <=> Acetyl-CoA + CO2 + Reduced flavodoxin (R10866, EC 1.2.8.1). Catalysed by pyruvate-ferredoxin/flavodoxin oxidoreductase: nifJ.
Step 4: Enzyme N6-(dihydrolipoyl)lysine => Enzyme N6-(lipoyl)lysine. Enzyme N6-(dihydrolipoyl)lysine + NAD+ <=> Enzyme N6-(lipoyl)lysine + NADH + H+ (R07618, EC 1.8.1.4). Catalysed by dihydrolipoyl dehydrogenase: lpdA.

Reaction sequence 6 (genes listed for only part of it):
Step 1: L-Aspartate => 4-Phospho-L-aspartate. ATP + L-Aspartate <=> ADP + 4-Phospho-L-aspartate (R00480, EC 2.7.2.4). Catalysed by aspartate kinase: C2U54_06110.
Step 2: 4-Phospho-L-aspartate => L-Aspartate 4-semialdehyde. L-Aspartate 4-semialdehyde + Orthophosphate + NADP+ <=> 4-Phospho-L-aspartate + NADPH + H+ (R02291, EC 1.2.1.11). Catalysed by aspartate-semialdehyde dehydrogenase: asd (C2U54_03115).
Step 3: L-Aspartate 4-semialdehyde => L-2,4-Diaminobutanoate. L-Glutamate + L-Aspartate 4-semialdehyde <=> 2-Oxoglutarate + L-2,4-Diaminobutanoate (R06977, EC 2.6.1.76). Catalysed by diaminobutyrate-2-oxoglutarate transaminase: C2U54_20120.
Step 4: L-2,4-Diaminobutanoate => N(gamma)-Acetyldiaminobutyrate. Reaction R06978. No gene is listed for this step.
Step 5: N(gamma)-Acetyldiaminobutyrate => Ectoine. Reaction R06979. No gene is listed for this step.

Reaction sequence 7 (genes listed for only part of it):
Step 1: Pyruvate => (R)-2-Methylmalate. Reaction R07399. No gene is listed for this step.
Step 2: (R)-2-Methylmalate => 2-Methylmaleate. (R)-2-Methylmalate <=> 2-Methylmaleate + H2O (R03896, EC 4.2.1.35). Catalysed by 3-isopropylmalate/(R)-2-methylmalate dehydratase large subunit: leuC; 3-isopropylmalate/(R)-2-methylmalate dehydratase small subunit: leuD.
Step 3: 2-Methylmaleate => D-erythro-3-Methylmalate. 2-Methylmaleate + H2O <=> D-erythro-3-Methylmalate (R03898, EC 4.2.1.35). Catalysed by 3-isopropylmalate/(R)-2-methylmalate dehydratase large subunit: leuC; 3-isopropylmalate/(R)-2-methylmalate dehydratase small subunit: leuD.
Step 4: D-erythro-3-Methylmalate => 2-Oxobutanoate. 2-Oxobutanoate + CO2 + NADH + H+ <=> D-erythro-3-Methylmalate + NAD+ (R00994, EC 1.1.1.85). Catalysed by 3-isopropylmalate dehydrogenase: leuB.

Further reactions:
2-Oxoglutarate <=> L-Glutamate. L-Alanine + 2-Oxoglutarate <=> Pyruvate + L-Glutamate (R00258, EC 2.6.1.2). Catalysed by alanine-synthesizing transaminase: C2U54_20810.
Links 2-Oxoglutarate + L-Phenylalanine and L-Glutamate + Phenylpyruvate. L-Phenylalanine + 2-Oxoglutarate <=> Phenylpyruvate + L-Glutamate (R00694, EC 2.6.1.1). Catalysed by aspartate aminotransferase: C2U54_12635.
Links 2-Oxoglutarate + L-Tyrosine and L-Glutamate + 3-(4-Hydroxyphenyl)pyruvate. L-Tyrosine + 2-Oxoglutarate <=> 3-(4-Hydroxyphenyl)pyruvate + L-Glutamate (R00734, EC 2.6.1.1). Catalysed by aspartate aminotransferase: C2U54_12635.
2-Oxoglutarate => Succinyl-CoA. 2-Oxoglutarate + CoA + NAD+ <=> Succinyl-CoA + CO2 + NADH + H+ (R08549, EC 1.2.1.105). Catalysed by 2-oxoglutarate dehydrogenase E1 component: C2U54_11390; dihydrolipoyl dehydrogenase: lpdA; 2-oxoglutarate dehydrogenase E2 component (dihydrolipoamide succinyltransferase): C2U54_11395.
2-Oxoadipate => Glutaryl-CoA. 2-Oxoadipate + CoA + NAD+ <=> Glutaryl-CoA + CO2 + NADH + H+ (R01933, EC 1.2.1.-). Catalysed by dihydrolipoyl dehydrogenase: lpdA; 2-oxoglutarate dehydrogenase E2 component (dihydrolipoamide succinyltransferase): C2U54_11395.
2-Oxoadipate <=> L-2-Aminoadipate. L-2-Aminoadipate + 2-Oxoglutarate <=> 2-Oxoadipate + L-Glutamate (R01939, EC 2.6.1.39). Catalysed by 2-aminoadipate transaminase: C2U54_16365.
3-Methyl-2-oxobutanoic acid => 2-Methylpropanoyl-CoA. 3-Methyl-2-oxobutanoic acid + CoA + NAD+ <=> 2-Methylpropanoyl-CoA + CO2 + NADH + H+ (R01210, EC 1.2.1.25). Catalysed by dihydrolipoyl dehydrogenase: lpdA.
2-Oxobutanoate <=> (S)-2-Aminobutanoate. (S)-2-Aminobutanoate + 2-Oxoglutarate <=> 2-Oxobutanoate + L-Glutamate (R10991, EC 2.6.1.42). Catalysed by branched-chain amino acid aminotransferase: C2U54_03920.
(S)-3-Methyl-2-oxopentanoic acid => (S)-2-Methylbutanoyl-CoA. (S)-3-Methyl-2-oxopentanoic acid + CoA + NAD+ <=> (S)-2-Methylbutanoyl-CoA + CO2 + NADH + H+ (R03171, EC 1.2.1.25). Catalysed by dihydrolipoyl dehydrogenase: lpdA.
Oxaloacetate <=> L-Aspartate. L-Aspartate + 2-Oxoglutarate <=> Oxaloacetate + L-Glutamate (R00355, EC 2.6.1.1). Catalysed by aspartate aminotransferase: C2U54_12635.
alpha-Isopropylmalate => (2R,3S)-3-Isopropylmalate. (2R,3S)-3-Isopropylmalate <=> alpha-Isopropylmalate (R10170, EC 4.2.1.33). Catalysed by 3-isopropylmalate/(R)-2-methylmalate dehydratase large subunit: leuC; 3-isopropylmalate/(R)-2-methylmalate dehydratase small subunit: leuD.
(2R,3S)-3-Isopropylmalate => 4-Methyl-2-oxopentanoate. (2R,3S)-3-Isopropylmalate + NAD+ <=> 4-Methyl-2-oxopentanoate + CO2 + NADH + H+ (R10052, EC 1.1.1.85). Catalysed by 3-isopropylmalate dehydrogenase: leuB.
4-Methyl-2-oxopentanoate <=> L-Leucine. L-Leucine + 2-Oxoglutarate <=> 4-Methyl-2-oxopentanoate + L-Glutamate (R01090, EC 2.6.1.42). Catalysed by branched-chain amino acid aminotransferase: C2U54_03920.
4-Methyl-2-oxopentanoate => 3-Methylbutanoyl-CoA. 4-Methyl-2-oxopentanoate + CoA + NAD+ <=> 3-Methylbutanoyl-CoA + CO2 + NADH + H+ (R01651, EC 1.2.1.25). Catalysed by dihydrolipoyl dehydrogenase: lpdA.
L-Alanine <=> Pyruvate. L-Alanine + Glyoxylate <=> Pyruvate + Glycine (R00369, EC 2.6.1.-). Catalysed by 2-aminoadipate transaminase: C2U54_16365.
2-(2'-Methylthio)ethylmalic acid <=> 3-(2'-Methylthio)ethylmalic acid (R08620, EC 4.2.1.170). Catalysed by 3-isopropylmalate/(R)-2-methylmalate dehydratase large subunit: leuC.
Links 2-Oxo-5-methylthiopentanoic acid and Homomethionine. 2-Oxo-5-methylthiopentanoic acid + L-Amino acid <=> Homomethionine + 2-Oxo acid (R08622, EC 2.6.1.-). Catalysed by branched-chain amino acid aminotransferase: C2U54_03920.
2-(3'-Methylthio)propylmalic acid <=> 3-(3'-Methylthio)propylmalic acid (R08624, EC 4.2.1.170). Catalysed by 3-isopropylmalate/(R)-2-methylmalate dehydratase large subunit: leuC.
Links 2-Oxo-6-methylthiohexanoic acid and Dihomomethionine. 2-Oxo-6-methylthiohexanoic acid + L-Amino acid <=> Dihomomethionine + 2-Oxo acid (R08626, EC 2.6.1.-). Catalysed by branched-chain amino acid aminotransferase: C2U54_03920.
2-(4'-Methylthio)butylmalic acid <=> 3-(4'-Methylthio)butylmalic acid (R08628, EC 4.2.1.170). Catalysed by 3-isopropylmalate/(R)-2-methylmalate dehydratase large subunit: leuC.
2-(5'-Methylthio)pentylmalic acid <=> 3-(5'-Methylthio)pentylmalic acid (R08634, EC 4.2.1.170). Catalysed by 3-isopropylmalate/(R)-2-methylmalate dehydratase large subunit: leuC.
2-(6'-Methylthio)hexylmalic acid <=> 3-(6'-Methylthio)hexylmalic acid (R08641, EC 4.2.1.170). Catalysed by 3-isopropylmalate/(R)-2-methylmalate dehydratase large subunit: leuC.
2-(7'-Methylthio)heptylmalic acid <=> 3-(7'-Methylthio)heptylmalic acid (R08645, EC 4.2.1.170). Catalysed by 3-isopropylmalate/(R)-2-methylmalate dehydratase large subunit: leuC.

The pathway described above: 2-Oxocarboxylic acid metabolism - Leclercia sp. LSNIH1
KEGG pathway lei01210
Class: Pathway map

2-Oxocarboxylic acids, also called 2-oxo acids and alpha-keto acids, are the most elementary set of metabolites that includes pyruvate (2-oxopropanoate), 2-oxobutanoate, oxaloacetate (2-oxosuccinate) and 2-oxoglutarate. This diagram illustrates the architecture of chain extension and modification reaction modules for 2-oxocarboxylic acids. The chain extension module RM001 is a tricarboxylic pathway where acetyl-CoA derived carbon is used to extend the chain length by one. The chain modification modules RM002 (including RM032) and RM033, together with a reductive amination step (RC00006 or RC00036), generate basic and branched-chain amino acids, respectively. The modification module RM030 is used in the biosynthesis of glucosinolates, a class of plant secondary metabolites, for conversion to oxime followed by addition of thio-glucose moiety. Furthermore, the chain extension from 2-oxoadipate to 2-oxosuberate is followed by coenzyme B biosynthesis in methonogenic archaea.

Modules complete in this genome:
Valine/isoleucine biosynthesis, pyruvate => valine / 2-oxobutanoate => isoleucine (M00019)
Ornithine biosynthesis, glutamate => ornithine (M00028)
Citrate cycle, first carbon oxidation, oxaloacetate => 2-oxoglutarate (M00010)
Citrate cycle, second carbon oxidation, 2-oxoglutarate => oxaloacetate (M00011)
Leucine biosynthesis, 2-oxoisovalerate => 2-oxoisocaproate (M00432)
Pyruvate oxidation, pyruvate => acetyl-CoA (M00307)
